Unassigned in an organism or community that the file does not name (part 2 of 2)
Subsystem of iEco1288_CFTO73 (laurashub/BMI206IndividualProject), a genome-scale metabolic model of an organism or community that the file does not name. It holds 344 reactions and 49 genes.

160. D-Galacturonate exchange
   D-Galacturonate (m_galur_e) <-> D-Galacturonate (m_galur_b)  (extracellular)
   Genes: NONE

161. beta D-Galactose exchange
   beta D-Galactose (m_gal_bd_e) <-> beta D-Galactose (m_gal_bd_b)  (extracellular)
   Genes: NONE

162. D-Galactose exchange
   D-Galactose (m_gal_e) <-> D-Galactose (m_gal_b)  (extracellular)
   Genes: NONE

163. D-Glucosamine 6-phosphate exchange
   D-Glucosamine 6-phosphate (m_gam6p_e) <-> D-Glucosamine 6-phosphate (m_gam6p_b)  (extracellular)
   Genes: NONE

164. D-Glucosamine exchange
   D-Glucosamine (m_gam_e) <-> D-Glucosamine (m_gam_b)  (extracellular)
   Genes: NONE

165. gamma-butyrobetaine exchange
   gamma-butyrobetaine (m_gbbtn_e) <-> gamma-butyrobetaine (m_gbbtn_b)  (extracellular)
   Genes: NONE

166. GDP exchange
   GDP (m_gdp_e) <-> GDP (m_gdp_b)  (extracellular)
   Genes: NONE

167. D-Gluconate exchange
   D-Gluconate (m_glcn_e) <-> D-Gluconate (m_glcn_b)  (extracellular)
   Genes: NONE

168. D-Glucarate exchange
   D-Glucarate (m_glcr_e) <-> D-Glucarate (m_glcr_b)  (extracellular)
   Genes: NONE

169. D-Glucuronate 1-phosphate exchange
   D-Glucuronate 1-phosphate (m_glcur1p_e) <-> D-Glucuronate 1-phosphate (m_glcur1p_b)  (extracellular)
   Genes: NONE

170. D-Glucuronate exchange
   D-Glucuronate (m_glcur_e) <-> D-Glucuronate (m_glcur_b)  (extracellular)
   Genes: NONE

171. D-Glucose exchange
   D-Glucose (m_glc_d_e) <-> D-Glucose (m_glc_d_b)  (extracellular)
   Genes: NONE

172. L-Glutamine exchange
   L-Glutamine (m_gln_l_e) <-> L-Glutamine (m_gln_l_b)  (extracellular)
   Genes: NONE

173. L-Glutamate exchange
   L-Glutamate (m_glu_l_e) <-> L-Glutamate (m_glu_l_b)  (extracellular)
   Genes: NONE

174. D-Glyceraldehyde exchange
   D-Glyceraldehyde (m_glyald_e) <-> D-Glyceraldehyde (m_glyald_b)  (extracellular)
   Genes: NONE

175. Glycine betaine exchange
   Glycine betaine (m_glyb_e) <-> Glycine betaine (m_glyb_b)  (extracellular)
   Genes: NONE

176. Glycerol 2-phosphate exchange
   Glycerol 2-phosphate (m_glyc2p_e) <-> Glycerol 2-phosphate (m_glyc2p_b)  (extracellular)
   Genes: NONE

177. Glycerol 3-phosphate exchange
   Glycerol 3-phosphate (m_glyc3p_e) <-> Glycerol 3-phosphate (m_glyc3p_b)  (extracellular)
   Genes: NONE

178. Glycolate exchange
   Glycolate (m_glyclt_e) <-> Glycolate (m_glyclt_b)  (extracellular)
   Genes: NONE

179. Glycerol exchange
   Glycerol (m_glyc_e) <-> Glycerol (m_glyc_b)  (extracellular)
   Genes: NONE

180. (R)-Glycerate exchange
   (R)-Glycerate (m_glyc_r_e) <-> (R)-Glycerate (m_glyc_r_b)  (extracellular)
   Genes: NONE

181. Glycine exchange
   Glycine (m_gly_e) <-> Glycine (m_gly_b)  (extracellular)
   Genes: NONE

182. GMP exchange
   GMP (m_gmp_e) <-> GMP (m_gmp_b)  (extracellular)
   Genes: NONE

183. Guanosine exchange
   Guanosine (m_gsn_e) <-> Guanosine (m_gsn_b)  (extracellular)
   Genes: NONE

184. Oxidized glutathione exchange
   Oxidized glutathione (m_gthox_e) <-> Oxidized glutathione (m_gthox_b)  (extracellular)
   Genes: NONE

185. Reduced glutathione exchange
   Reduced glutathione (m_gthrd_e) <-> Reduced glutathione (m_gthrd_b)  (extracellular)
   Genes: NONE

186. GTP exchange
   GTP (m_gtp_e) <-> GTP (m_gtp_b)  (extracellular)
   Genes: NONE

187. Guanine exchange
   Guanine (m_gua_e) <-> Guanine (m_gua_b)  (extracellular)
   Genes: NONE

188. Hydrogen peroxide exchange
   Hydrogen peroxide (m_h2o2_e) <-> Hydrogen peroxide (m_h2o2_b)  (extracellular)
   Genes: NONE

189. H2O exchange
   H2O (m_h2o_e) <-> H2O (m_h2o_b)  (extracellular)
   Genes: NONE

190. Hydrogen sulfide exchange
   Hydrogen sulfide (m_h2s_e) <-> Hydrogen sulfide (m_h2s_b)  (extracellular)
   Genes: NONE

191. H2 exchange
   H2 (m_h2_e) <-> H2 (m_h2_b)  (extracellular)
   Genes: NONE

192. hepta-acylated core oligosaccharide lipid A (E. coli) exchange
   hepta-acylated core oligosaccharide lipid A (E. coli) (m_hacolipa_e) <-> hepta-acylated core oligosaccharide lipid A (E. coli) (m_hacolipa_b)  (extracellular)
   Genes: NONE

193. hepta-acylated KDO(2)-lipid (A) exchange
   hepta-acylated KDO(2)-lipid (A) (m_halipa_e) <-> hepta-acylated KDO(2)-lipid (A) (m_halipa_b)  (extracellular)
   Genes: NONE

194. Hexadecanoate (n-C16:0) exchange
   Hexadecanoate (n-C16:0) (m_hdca_e) <-> Hexadecanoate (n-C16:0) (m_hdca_b)  (extracellular)
   Genes: NONE

195. hexadecenoate (n-C16:1) exchange
   Hexadecenoate (n-C16:1) (m_hdcea_e) <-> Hexadecenoate (n-C16:1) (m_hdcea_b)  (extracellular)
   Genes: NONE

196. Hg2+ exchange
   Hg2+ (m_hg2_e) <-> Hg2+ (m_hg2_b)  (extracellular)
   Genes: NONE

197. L-Histidine exchange
   L-Histidine (m_his_l_e) <-> L-Histidine (m_his_l_b)  (extracellular)
   Genes: NONE

198. L-Homoserine exchange
   L-Homoserine (m_hom_l_e) <-> L-Homoserine (m_hom_l_b)  (extracellular)
   Genes: NONE

199. Hypoxanthine exchange
   Hypoxanthine (m_hxan_e) <-> Hypoxanthine (m_hxan_b)  (extracellular)
   Genes: NONE

200. Hexanoate (n-C6:0) exchange
   Hexanoate (n-C6:0) (m_hxa_e) <-> Hexanoate (n-C6:0) (m_hxa_b)  (extracellular)
   Genes: NONE

201. H+ exchange
   H+ (m_h_e) <-> H+ (m_h_b)  (extracellular)
   Genes: NONE

202. L-Idonate exchange
   L-Idonate (m_idon_l_e) <-> L-Idonate (m_idon_l_b)  (extracellular)
   Genes: NONE

203. L-Isoleucine exchange
   L-Isoleucine (m_ile_l_e) <-> L-Isoleucine (m_ile_l_b)  (extracellular)
   Genes: NONE

204. IMP exchange
   IMP (m_imp_e) <-> IMP (m_imp_b)  (extracellular)
   Genes: NONE

205. Indole exchange
   Indole (m_indole_e) <-> Indole (m_indole_b)  (extracellular)
   Genes: NONE

206. myo-Inositol exchange
   myo-Inositol (m_inost_e) <-> myo-Inositol (m_inost_b)  (extracellular)
   Genes: NONE

207. Inosine exchange
   Inosine (m_ins_e) <-> Inosine (m_ins_b)  (extracellular)
   Genes: NONE

208. Isethionic acid exchange
   Isethionic acid (m_isetac_e) <-> Isethionic acid (m_isetac_b)  (extracellular)
   Genes: NONE

209. KDO(2)-lipid IV(A) exchange
   KDO(2)-lipid IV(A) (m_kdo2lipid4_e) <-> KDO(2)-lipid IV(A) (m_kdo2lipid4_b)  (extracellular)
   Genes: NONE

210. K+ exchange
   potassium (m_k_e) <-> potassium (m_k_b)  (extracellular)
   Genes: NONE

211. D-lactate exchange
   D-Lactate (m_lac_d_e) <-> D-Lactate (m_lac_d_b)  (extracellular)
   Genes: NONE

212. L-Lactate exchange
   L-Lactate (m_lac_l_e) <-> L-Lactate (m_lac_l_b)  (extracellular)
   Genes: NONE

213. L-alanine-D-glutamate-meso-2,6-diaminoheptanedioate-D-alanine exchange
   L-alanine-D-glutamate-meso-2,6-diaminoheptanedioate-D-alanine (m_laladglumdapdala_e) <-> L-alanine-D-glutamate-meso-2,6-diaminoheptanedioate-D-alanine (m_laladglumdapdala_b)  (extracellular)
   Genes: NONE

214. L-alanine-D-glutamate-meso-2,6-diaminoheptanedioate exchange
   L-alanine-D-glutamate-meso-2,6-diaminoheptanedioate (m_laladglumdap_e) <-> L-alanine-D-glutamate-meso-2,6-diaminoheptanedioate (m_laladglumdap_b)  (extracellular)
   Genes: NONE

215. Lactose exchange
   Lactose (m_lcts_e) <-> Lactose (m_lcts_b)  (extracellular)
   Genes: NONE

216. L-Leucine exchange
   L-Leucine (m_leu_l_e) <-> L-Leucine (m_leu_l_b)  (extracellular)
   Genes: NONE

217. cold adapted KDO(2)-lipid (A) exchange
   cold adapted KDO(2)-lipid (A) (m_lipa_cold_e) <-> cold adapted KDO(2)-lipid (A) (m_lipa_cold_b)  (extracellular)
   Genes: NONE

218. KDO(2)-lipid (A) exchange
   KDO(2)-lipid (A) (m_lipa_e) <-> KDO(2)-lipid (A) (m_lipa_b)  (extracellular)
   Genes: NONE

219. L-Lysine exchange
   L-Lysine (m_lys_l_e) <-> L-Lysine (m_lys_l_b)  (extracellular)
   Genes: NONE

220. L-Lyxose exchange
   L-Lyxose (m_lyx_l_e) <-> L-Lyxose (m_lyx_l_b)  (extracellular)
   Genes: NONE

221. Maltohexaose exchange
   Maltohexaose (m_malthx_e) <-> Maltohexaose (m_malthx_b)  (extracellular)
   Genes: NONE

222. Maltopentaose exchange
   Maltopentaose (m_maltpt_e) <-> Maltopentaose (m_maltpt_b)  (extracellular)
   Genes: NONE

223. Maltotriose exchange
   Maltotriose (m_malttr_e) <-> Maltotriose (m_malttr_b)  (extracellular)
   Genes: NONE

224. Maltotetraose exchange
   Maltotetraose (m_maltttr_e) <-> Maltotetraose (m_maltttr_b)  (extracellular)
   Genes: NONE

225. Maltose exchange
   Maltose (m_malt_e) <-> Maltose (m_malt_b)  (extracellular)
   Genes: NONE

226. D-Malate exchange
   D-Malate (m_mal_d_e) <-> D-Malate (m_mal_d_b)  (extracellular)
   Genes: NONE

227. L-Malate exchange
   L-Malate (m_mal_l_e) <-> L-Malate (m_mal_l_b)  (extracellular)
   Genes: NONE

228. D-Mannose 6-phosphate exchange
   D-Mannose 6-phosphate (m_man6p_e) <-> D-Mannose 6-phosphate (m_man6p_b)  (extracellular)
   Genes: NONE

229. 2(alpha-D-Mannosyl)-D-glycerate exchange
   2(alpha-D-Mannosyl)-D-glycerate (m_manglyc_e) <-> 2(alpha-D-Mannosyl)-D-glycerate (m_manglyc_b)  (extracellular)
   Genes: NONE

230. D-Mannose exchange
   D-Mannose (m_man_e) <-> D-Mannose (m_man_b)  (extracellular)
   Genes: NONE

231. Melibiose exchange
   Melibiose (m_melib_e) <-> Melibiose (m_melib_b)  (extracellular)
   Genes: NONE

232. L-methionine-R-sulfoxide exchange
   L-methionine-R-sulfoxide (m_metsox_r_l_e) <-> L-methionine-R-sulfoxide (m_metsox_r_l_b)  (extracellular)
   Genes: NONE

233. L-Methionine S-oxide exchange
   L-Methionine Sulfoxide (m_metsox_s_l_e) <-> L-Methionine Sulfoxide (m_metsox_s_l_b)  (extracellular)
   Genes: NONE

234. D-Methionine exchange
   D-Methionine (m_met_d_e) <-> D-Methionine (m_met_d_b)  (extracellular)
   Genes: NONE

235. L-Methionine exchange
   L-Methionine (m_met_l_e) <-> L-Methionine (m_met_l_b)  (extracellular)
   Genes: NONE

236. Mg exchange
   magnesium (m_mg2_e) <-> magnesium (m_mg2_b)  (extracellular)
   Genes: NONE

237. myo-Inositol hexakisphosphate exchange
   myo-Inositol hexakisphosphate (m_minohp_e) <-> myo-Inositol hexakisphosphate (m_minohp_b)  (extracellular)
   Genes: NONE

238. S-Methyl-L-methionine exchange
   S-Methyl-L-methionine (m_mmet_e) <-> S-Methyl-L-methionine (m_mmet_b)  (extracellular)
   Genes: NONE

239. Mn2+ exchange
   Mn2+ (m_mn2_e) <-> Mn2+ (m_mn2_b)  (extracellular)
   Genes: NONE

240. D-Mannitol exchange
   D-Mannitol (m_mnl_e) <-> D-Mannitol (m_mnl_b)  (extracellular)
   Genes: NONE

241. Molybdate exchange
   Molybdate (m_mobd_e) <-> Molybdate (m_mobd_b)  (extracellular)
   Genes: NONE

242. methanesulfonate exchange
   methanesulfonate (m_mso3_e) <-> methanesulfonate (m_mso3_b)  (extracellular)
   Genes: NONE

243. Nitrous oxide exchange
   Nitrous oxide (m_n2o_e) <-> Nitrous oxide (m_n2o_b)  (extracellular)
   Genes: NONE

244. Sodium exchange
   Sodium (m_na1_e) <-> Sodium (m_na1_b)  (extracellular)
   Genes: NONE

245. Nicotinate exchange
   Nicotinate (m_nac_e) <-> Nicotinate (m_nac_b)  (extracellular)
   Genes: NONE

246. Ammonia exchange
   Ammonium (m_nh4_e) <-> Ammonium (m_nh4_b)  (extracellular)
   Genes: NONE

247. Ni2+ exchange
   nickel (m_ni2_e) <-> nickel (m_ni2_b)  (extracellular)
   Genes: NONE

248. NMN exchange
   NMN (m_nmn_e) <-> NMN (m_nmn_b)  (extracellular)
   Genes: NONE

249. Nitrite exchange
   Nitrite (m_no2_e) <-> Nitrite (m_no2_b)  (extracellular)
   Genes: NONE

250. Nitrate exchange
   Nitrate (m_no3_e) <-> Nitrate (m_no3_b)  (extracellular)
   Genes: NONE

251. Nitric oxide exchange
   Nitric oxide (m_no_e) <-> Nitric oxide (m_no_b)  (extracellular)
   Genes: NONE

252. (O16 antigen)x4 core oligosaccharide lipid A exchange
   (O16 antigen)x4 core oligosaccharide lipid A (m_o16a4colipa_e) <-> (O16 antigen)x4 core oligosaccharide lipid A (m_o16a4colipa_b)  (extracellular)
   Genes: NONE

253. Superoxide anion exchange
   Superoxide anion (m_o2s_e) <-> Superoxide anion (m_o2s_b)  (extracellular)
   Genes: NONE

254. O2 exchange
   O2 (m_o2_e) <-> O2 (m_o2_b)  (extracellular)
   Genes: NONE

255. octadecanoate (n-C18:0) exchange
   octadecanoate (n-C18:0) (m_ocdca_e) <-> octadecanoate (n-C18:0) (m_ocdca_b)  (extracellular)
   Genes: NONE

256. octadecenoate (n-C18:1) exchange
   octadecenoate (n-C18:1) (m_ocdcea_e) <-> octadecenoate (n-C18:1) (m_ocdcea_b)  (extracellular)
   Genes: NONE

257. octanoate (n-C8:0) exchange
   octanoate (n-C8:0) (m_octa_e) <-> octanoate (n-C8:0) (m_octa_b)  (extracellular)
   Genes: NONE

258. Ornithine exchange
   Ornithine (m_orn_e) <-> Ornithine (m_orn_b)  (extracellular)
   Genes: NONE

259. Orotate exchange
   Orotate (m_orot_e) <-> Orotate (m_orot_b)  (extracellular)
   Genes: NONE

260. Phenylacetaldehyde exchange
   Phenylacetaldehyde (m_pacald_e) <-> Phenylacetaldehyde (m_pacald_b)  (extracellular)
   Genes: NONE

261. Phenethylamine exchange
   Phenethylamine (m_peamn_e) <-> Phenethylamine (m_peamn_b)  (extracellular)
   Genes: NONE

262. Protoheme exchange
   Protoheme (m_pheme_e) <-> Protoheme (m_pheme_b)  (extracellular)
   Genes: NONE

263. L-Phenylalanine exchange
   L-Phenylalanine (m_phe_l_e) <-> L-Phenylalanine (m_phe_l_b)  (extracellular)
   Genes: NONE

264. Phosphate exchange
   Phosphate (m_pi_e) <-> Phosphate (m_pi_b)  (extracellular)
   Genes: NONE

265. (R)-Pantothenate exchange
   (R)-Pantothenate (m_pnto_r_e) <-> (R)-Pantothenate (m_pnto_r_b)  (extracellular)
   Genes: NONE

266. Propanal exchange
   Propanal (m_ppal_e) <-> Propanal (m_ppal_b)  (extracellular)
   Genes: NONE

267. Propionate exchange
   Propionate (n-C3:0) (m_ppa_e) <-> Propionate (n-C3:0) (m_ppa_b)  (extracellular)
   Genes: NONE

268. Phenylpropanoate exchange
   Phenylpropanoate (m_pppn_e) <-> Phenylpropanoate (m_pppn_b)  (extracellular)
   Genes: NONE

269. Phosphonate exchange
   Phosphonate (m_ppt_e) <-> Phosphonate (m_ppt_b)  (extracellular)
   Genes: NONE

270. L-Prolinylglycine exchange
   L-Prolinylglycine (m_progly_e) <-> L-Prolinylglycine (m_progly_b)  (extracellular)
   Genes: NONE

271. L-Proline exchange
   L-Proline (m_pro_l_e) <-> L-Proline (m_pro_l_b)  (extracellular)
   Genes: NONE

272. psicoselysine exchange
   psicoselysine (m_psclys_e) <-> psicoselysine (m_psclys_b)  (extracellular)
   Genes: NONE

273. O-Phospho-L-serine exchange
   O-Phospho-L-serine (m_pser_l_e) <-> O-Phospho-L-serine (m_pser_l_b)  (extracellular)
   Genes: NONE

274. Putrescine exchange
   Putrescine (m_ptrc_e) <-> Putrescine (m_ptrc_b)  (extracellular)
   Genes: NONE

275. Pyruvate exchange
   Pyruvate (m_pyr_e) <-> Pyruvate (m_pyr_b)  (extracellular)
   Genes: NONE

276. alpha-D-Ribose 5-phosphate exchange
   alpha-D-Ribose 5-phosphate (m_r5p_e) <-> alpha-D-Ribose 5-phosphate (m_r5p_b)  (extracellular)
   Genes: NONE

277. D-Ribose exchange
   D-Ribose (m_rib_d_e) <-> D-Ribose (m_rib_d_b)  (extracellular)
   Genes: NONE

278. L-Rhamnose exchange
   L-Rhamnose (m_rmn_e) <-> L-Rhamnose (m_rmn_b)  (extracellular)
   Genes: NONE

279. D-Sorbitol exchange
   D-Sorbitol (m_sbt_d_e) <-> D-Sorbitol (m_sbt_d_b)  (extracellular)
   Genes: NONE

280. D-Serine exchange
   D-Serine (m_ser_d_e) <-> D-Serine (m_ser_d_b)  (extracellular)
   Genes: NONE

281. L-Serine exchange
   L-Serine (m_ser_l_e) <-> L-Serine (m_ser_l_b)  (extracellular)
   Genes: NONE

282. Shikimate exchange
   Shikimate (m_skm_e) <-> Shikimate (m_skm_b)  (extracellular)
   Genes: NONE

283. sulfur dioxide exchange
   sulfur dioxide (m_so2_e) <-> sulfur dioxide (m_so2_b)  (extracellular)
   Genes: NONE

284. Sulfite exchange
   Sulfite (m_so3_e) <-> Sulfite (m_so3_b)  (extracellular)
   Genes: NONE

285. Sulfate exchange
   Sulfate (m_so4_e) <-> Sulfate (m_so4_b)  (extracellular)
   Genes: NONE

286. Spermidine exchange
   Spermidine (m_spmd_e) <-> Spermidine (m_spmd_b)  (extracellular)
   Genes: NONE

287. Succinate exchange
   Succinate (m_succ_e) <-> Succinate (m_succ_b)  (extracellular)
   Genes: NONE

288. Sucrose exchange
   Sucrose (m_sucr_e) <-> Sucrose (m_sucr_b)  (extracellular)
   Genes: NONE

289. sulfoacetate exchange
   sulfoacetate (m_sulfac_e) <-> sulfoacetate (m_sulfac_b)  (extracellular)
   Genes: NONE

290. L-tartrate exchange
   L-tartrate (m_tartr_l_e) <-> L-tartrate (m_tartr_l_b)  (extracellular)
   Genes: NONE

291. Taurine exchange
   Taurine (m_taur_e) <-> Taurine (m_taur_b)  (extracellular)
   Genes: NONE

292. Thiocyanate exchange
   Thiocyanate (m_tcynt_e) <-> Thiocyanate (m_tcynt_b)  (extracellular)
   Genes: NONE

293. Thiamin exchange
   Thiamin (m_thm_e) <-> Thiamin (m_thm_b)  (extracellular)
   Genes: NONE

294. L-Threonine O-3-phosphate exchange
   L-Threonine O-3-phosphate (m_thrp_e) <-> L-Threonine O-3-phosphate (m_thrp_b)  (extracellular)
   Genes: NONE

295. L-Threonine exchange
   L-Threonine (m_thr_l_e) <-> L-Threonine (m_thr_l_b)  (extracellular)
   Genes: NONE

296. Thymidine exchange
   Thymidine (m_thymd_e) <-> Thymidine (m_thymd_b)  (extracellular)
   Genes: NONE

297. Thymine exchange
   Thymine (m_thym_e) <-> Thymine (m_thym_b)  (extracellular)
   Genes: NONE

298. Trimethylamine N-oxide exchange
   Trimethylamine N-oxide (m_tmao_e) <-> Trimethylamine N-oxide (m_tmao_b)  (extracellular)
   Genes: NONE

299. Trimethylamine exchange
   trimethylamine (m_tma_e) <-> trimethylamine (m_tma_b)  (extracellular)
   Genes: NONE

300. Trehalose exchange
   Trehalose (m_tre_e) <-> Trehalose (m_tre_b)  (extracellular)
   Genes: NONE

301. L-Tryptophan exchange
   L-Tryptophan (m_trp_l_e) <-> L-Tryptophan (m_trp_l_b)  (extracellular)
   Genes: NONE

302. Thiosulfate exchange
   Thiosulfate (m_tsul_e) <-> Thiosulfate (m_tsul_b)  (extracellular)
   Genes: NONE

303. tetradecanoate (n-C14:0) exchange
   tetradecanoate (n-C14:0) (m_ttdca_e) <-> tetradecanoate (n-C14:0) (m_ttdca_b)  (extracellular)
   Genes: NONE

304. tetradecenoate (n-C14:1) exchange
   tetradecenoate (n-C14:1) (m_ttdcea_e) <-> tetradecenoate (n-C14:1) (m_ttdcea_b)  (extracellular)
   Genes: NONE

305. tungstate exchange
   tungstate (m_tungs_e) <-> tungstate (m_tungs_b)  (extracellular)
   Genes: NONE

306. Tyramine exchange
   Tyramine (m_tym_e) <-> Tyramine (m_tym_b)  (extracellular)
   Genes: NONE

307. Phosphotyrosine exchange
   Phosphotyrosine (m_tyrp_e) <-> Phosphotyrosine (m_tyrp_b)  (extracellular)
   Genes: NONE

308. L-Tyrosine exchange
   L-Tyrosine (m_tyr_l_e) <-> L-Tyrosine (m_tyr_l_b)  (extracellular)
   Genes: NONE

309. UDP-N-acetyl-D-glucosamine exchange
   UDP-N-acetyl-D-glucosamine (m_uacgam_e) <-> UDP-N-acetyl-D-glucosamine (m_uacgam_b)  (extracellular)
   Genes: NONE

310. UDP-N-acetyl-D-galactosamine exchange
   UDP-N-acetyl-D-galactosamine (m_udpacgal_e) <-> UDP-N-acetyl-D-galactosamine (m_udpacgal_b)  (extracellular)
   Genes: NONE

311. UDPgalactose exchange
   UDPgalactose (m_udpgal_e) <-> UDPgalactose (m_udpgal_b)  (extracellular)
   Genes: NONE

312. UDP-D-glucuronate exchange
   UDP-D-glucuronate (m_udpglcur_e) <-> UDP-D-glucuronate (m_udpglcur_b)  (extracellular)
   Genes: NONE

313. UDPglucose exchange
   UDPglucose (m_udpg_e) <-> UDPglucose (m_udpg_b)  (extracellular)
   Genes: NONE

314. UMP exchange
   UMP (m_ump_e) <-> UMP (m_ump_b)  (extracellular)
   Genes: NONE

315. Uracil exchange
   Uracil (m_ura_e) <-> Uracil (m_ura_b)  (extracellular)
   Genes: NONE

316. Urea exchange
   Urea (m_urea_e) <-> Urea (m_urea_b)  (extracellular)
   Genes: NONE

317. Uridine exchange
   Uridine (m_uri_e) <-> Uridine (m_uri_b)  (extracellular)
   Genes: NONE

318. L-Valine exchange
   L-Valine (m_val_l_e) <-> L-Valine (m_val_l_b)  (extracellular)
   Genes: NONE

319. Xanthine exchange
   Xanthine (m_xan_e) <-> Xanthine (m_xan_b)  (extracellular)
   Genes: NONE

320. Xanthosine 5'-phosphate exchange
   Xanthosine 5'-phosphate (m_xmp_e) <-> Xanthosine 5'-phosphate (m_xmp_b)  (extracellular)
   Genes: NONE

321. Xanthosine exchange
   Xanthosine (m_xtsn_e) <-> Xanthosine (m_xtsn_b)  (extracellular)
   Genes: NONE

322. L-Xylulose exchange
   L-Xylulose (m_xylu_l_e) <-> L-Xylulose (m_xylu_l_b)  (extracellular)
   Genes: NONE

323. D-Xylose exchange
   D-Xylose (m_xyl_d_e) <-> D-Xylose (m_xyl_d_b)  (extracellular)
   Genes: NONE

324. Zinc exchange
   Zinc (m_zn2_e) <-> Zinc (m_zn2_b)  (extracellular)
   Genes: NONE

325. flavodoxin reductase (NADPH), EC 1.18.1.2
   flavodoxin (oxidized) + H+ + NADPH -> flavodoxin (reduced) + NADP+  (cytosol)
   Genes: (c0771 and c4876) or (c3475 and c4876)

326. FMN phosphatase
   FMN + H2O + H+ -> Phosphate + Riboflavin  (cytosol)
   Genes: (c0929) or (c4733)

327. core biomass reaction
   0.000223 10-Formyltetrahydrofolate [cytosol] + 0.000223 2-Octaprenyl-6-hydroxyphenol [cytosol] + 0.5137 L-Alanine [cytosol] + 0.000223 S-Adenosyl-L-methionine [cytosol] + 0.2958 L-Arginine [cytosol] + 0.2411 L-Asparagine [cytosol] + 0.2411 L-Aspartate [cytosol] + 59.984 ATP [cytosol] + 0.004737 Calcium [cytosol] + 0.004737 Chloride [cytosol] + 0.000576 CoA [cytosol] + 0.003158 Co2+ [cytosol] + 0.1335 CTP [cytosol] + 0.003158 Cu2+ [cytosol] + 0.09158 L-Cysteine [cytosol] + 0.02617 dATP [cytosol] + 0.02702 dCTP [cytosol] + 0.02702 dGTP [cytosol] + 0.02617 dTTP [cytosol] + 0.000223 FAD [cytosol] + 0.007106 Fe2+ [cytosol] + 0.007106 Fe3+ [cytosol] + 0.2632 L-Glutamine [cytosol] + 0.2632 L-Glutamate [cytosol] + 0.6126 Glycine [cytosol] + 0.2151 GTP [cytosol] + 54.462 H2O [cytosol] + 0.09474 L-Histidine [cytosol] + 0.2905 L-Isoleucine [cytosol] + 0.1776 potassium [cytosol] + 0.01945 KDO(2)-lipid IV(A) [extracellular] + 0.4505 L-Leucine [cytosol] + 0.3432 L-Lysine [cytosol] + 0.1537 L-Methionine [cytosol] + 0.007895 magnesium [cytosol] + 0.000223 5,10-Methylenetetrahydrofolate [cytosol] + 0.003158 Mn2+ [cytosol] + 0.003158 Molybdate [cytosol] + 0.01389 two disacharide linked murein units, pentapeptide crosslinked tetrapeptide (A2pm->D-ala) (middle of chain) [periplasm] + 0.001831 NAD+ [cytosol] + 0.000447 NADP+ [cytosol] + 0.011843 Ammonium [cytosol] + 0.02233 phosphatidylethanolamine (dihexadecanoyl, n-C16:0) [cytosol] + 0.04148 phosphatidylethanolamine (dihexadecanoyl, n-C16:0) [periplasm] + 0.02632 phosphatidylethanolamine (dihexadec-9enoyl, n-C16:1) [cytosol] + 0.04889 phosphatidylethanolamine (dihexadec-9enoyl, n-C16:1) [periplasm] + 0.1759 L-Phenylalanine [cytosol] + 0.000223 Protoheme [cytosol] + 0.2211 L-Proline [cytosol] + 0.000223 Pyridoxal 5'-phosphate [cytosol] + 0.000223 Riboflavin [cytosol] + 0.2158 L-Serine [cytosol] + 0.000223 Siroheme [cytosol] + 0.003948 Sulfate [cytosol] + 0.000223 5,6,7,8-Tetrahydrofolate [cytosol] + 0.000223 Thiamine diphosphate [cytosol] + 0.2537 L-Threonine [cytosol] + 0.05684 L-Tryptophan [cytosol] + 0.1379 L-Tyrosine [cytosol] + 5.5e-05 Undecaprenyl diphosphate [cytosol] + 0.1441 UTP [cytosol] + 0.4232 L-Valine [cytosol] + 0.003158 Zinc [cytosol] -> 59.81 ADP [cytosol] + 59.81 H+ [cytosol] + 59.806 Phosphate [cytosol] + 0.7739 Diphosphate [cytosol]
   Genes: NONE

328. Galactosamine-6-phosphate deaminase
   galactosamine-6-P + H2O -> Ammonium + D-Tagatose 6-phosphate  (cytosol)
   Genes: c3898

329. glutaredoxin reductase, EC 1.8.4.2
   glutaredoxin (oxidized) + 2 Reduced glutathione -> glutaredoxin (reduced) + Oxidized glutathione  (cytosol)
   Genes: (c4433) or (c0982) or (c2048) or (c1331)

330. glutathione S-transferase
   1-chloro-2,4-dinitrobenzene + Reduced glutathione <-> 2,4-dinitrophenyl-S-glutathione + H+ + hydrochloric acid  (cytosol)
   Genes: (c2027) or (c2844) or (c2845)

331. HCO3 equilibration reaction, EC 4.2.1.1
   CO2 + H2O <-> H+ + Bicarbonate  (cytosol)
   Genes: c0155

332. N5-glutamine methyltransferase
   S-Adenosyl-L-methionine + L-Glutamine -> S-Adenosyl-L-homocysteine + H+ + N5-methyl-L-glutamine  (cytosol)
   Genes: c2876

333. oxamate transcarbamoylase, EC 2.1.3.5
   Oxalureate + Phosphate -> Carbamoyl phosphate + Oxamate  (cytosol)
   Genes: NONE

334. Sink needed to allow oxamate to leave system
   Oxamate [cytosol] -> Oxamate [extracellular]
   Genes: NONE

335. Phosphonate hydrogenase (periplasm)
   H2O + Phosphonate -> H2 + Phosphate  (periplasm)
   Genes: c0490

336. retro-aldol cleavage
   2-keto-3-deoxy-L-rhamnonate (KDR) <-> D-Lactaldehyde + Pyruvate  (cytosol)
   Genes: c2787

337. Selenophosphate synthase, EC 2.7.9.3
   ATP + H2O + Selenide -> AMP + Phosphate + Selenophosphate  (cytosol)
   Genes: c2167

338. (1R,6R)-2-succinyl-6-hydroxy-2,4-cyclohexadiene-1-carboxylate synthase
   2-succinyl-5-enolpyruvyl-6-hydroxy-3-cyclohexene-1-carboxylate -> H+ + Pyruvate + (1R,6R)-6-hydroxy-2-succinylcyclohexa-2,4-diene-1-carboxylate  (cytosol)
   Genes: c2807

339. superoxide dismutase, EC 1.15.1.1
   2 H+ + 2 Superoxide anion -> Hydrogen peroxide + O2  (cytosol)
   Genes: (c4859) or (c2050)

340. superoxide dismutase, EC 1.15.1.1
   2 H+ + 2 Superoxide anion -> Hydrogen peroxide + O2  (periplasm)
   Genes: c2038

341. hydrogen peroxide reductase (thioredoxin)
   Hydrogen peroxide + Reduced thioredoxin -> 2 H2O + Oxidized thioredoxin  (cytosol)
   Genes: (c3008 and c3107) or (c3008 and c4701)

342. uricase, EC 1.7.3.3
   2 H2O + O2 + Urate -> Allantoin + CO2 + Hydrogen peroxide  (cytosol)
   Genes: NONE

343. formyl-CoA transferase
   formyl-CoA + oxalate -> Formate + oxalyl-CoA  (cytosol)
   Genes: c2910

344. oxalyl-CoA carboxylase
   H+ + oxalyl-CoA <-> CO2 + formyl-CoA  (cytosol)
   Genes: c2909